EMBL GEMs Rhodopseudomonas palustris CGA009: Butanoate metabolism
Organism: Rhodopseudomonas palustris CGA009
5 reactions and 4 genes.
The model file names no subsystems; reactions are grouped by the subsystem or pathway that their identifiers have in BiGG, VMH, KEGG or MetaCyc, so a group may be only a fragment of its pathway.

1. Acetoin dehydrogenase (ACTD), EC 1.1.1.303
   NAD+ + R Acetoin → H+ + NADH + Diacetyl  (cytosol)
   Genes: badH

2. Acetoin dehydrogenase (ACTDa)
   NADP+ + R Acetoin → H+ + NADPH + Diacetyl  (cytosol)
   Genes: badH

3. Butyrate kinase (BUTKr), EC 2.7.2.7
   ATP + Butyrate (n-C4:0) → ADP + Butanoyl phosphate  (cytosol)

4. Phosphate butyryltransferase (PBUTT), EC 2.3.1.19
   Butanoyl-CoA + Phosphate ⇌ CoA + Butanoyl phosphate  (cytosol)
   Genes: I8G32_RS23615

5. HCO3 equilibration reaction (HCO3E), EC 4.2.1.1
   CO2 + H2O ⇌ H+ + Bicarbonate  (cytosol)
   Genes: I8G32_RS01200 or I8G32_RS04085 (can also be spontaneous)